Histidine metabolism in Bacillus subtilis subsp. subtilis str. 168
Subsystem of pul1_transposed_filled_constrained (YahyaFarooqi/AntiGEM), a genome-scale metabolic model of Bacillus subtilis subsp. subtilis str. 168. It holds 7 reactions and 6 genes.
The model file names no subsystems; reactions are grouped by the subsystem or pathway that their identifiers have in BiGG, VMH, KEGG or MetaCyc, so a group may be only a fragment of its pathway.

1. Allantoate amidinohydrolase  reversible (ALLTAHr), EC 3.5.3.4
   Allantoate + H2O → (-)-Ureidoglycolate + Urea  (cytosol) Closed in the default model.

2. Histidinol-phosphatase (HISTP), EC 3.1.3.15
   H2O + L-Histidinol phosphate → L-Histidinol + Phosphate  (cytosol)
   Genes: hisK

3. Histidinol dehydrogenase (HISTD), EC 1.1.1.23
   H2O + L-Histidinol + 2 NAD+ → 3 H+ + L-Histidine + 2 NADH  (cytosol)
   Genes: hisD

4. 1-(5-phosphoribosyl)-5-[(5-phosphoribosylamino)methylideneamino)imidazole-4-carboxamide isomerase (PRMICI), EC 5.3.1.16
   1-(5-Phosphoribosyl)-5-[(5-phosphoribosylamino)methylideneamino]imidazole-4-carboxamide → 5-[(5-phospho-1-deoxyribulos-1-ylamino)methylideneamino]-1-(5-phosphoribosyl)imidazole-4-carboxamide  (cytosol)
   Genes: hisA

5. Phosphoribosylpyrophosphate synthetase (PRPPS), EC 2.7.6.1
   ATP + Alpha-D-Ribose 5-phosphate → AMP + H+ + 5-Phospho-alpha-D-ribose 1-diphosphate  (cytosol)
   Genes: prs

6. ATP phosphoribosyltransferase (ATPPRT), EC 2.4.2.17
   ATP + 5-Phospho-alpha-D-ribose 1-diphosphate → Diphosphate + 1-(5-Phosphoribosyl)-ATP  (cytosol)
   Genes: hisG

7. Phosphoribosyl-ATP pyrophosphatase (PRATPP), EC 3.6.1.31
   H2O + 1-(5-Phosphoribosyl)-ATP → H+ + Diphosphate + 1-(5-Phosphoribosyl)-AMP  (cytosol)
   Genes: hisIE

Genes: hisG, hisD, hisK, hisIE, hisA, prs